Cardiolipin Biosynthesis CL(18:2(9Z,12Z)/18:3(9Z,12Z,15Z)/22:0/22:0) (SMP0081984, PW083000)

Organism: Arabidopsis thaliana
Category: Metabolic

Summary:
Cardiolipin (CL) is an important component of the inner mitochondrial membrane, and it is essential for the optimal function of numerous enzymes that are involved in mitochondrial energy metabolism (Wikipedia). Cardiolipin biosynthesis occurs mainly in the mitochondria. All membrane-localized enzymes are coloured dark green in the image. First, dihydroxyacetone phosphate (or glycerone phosphate) from glycolysis is used by the chloroplastic enzyme glycerol-3-phosphate dehydrogenase [NAD(+)] to synthesize sn-glycerol 3-phosphate. Second, the mitochondrial enzyme glycerol-3-phosphate acyltransferase esterifies an acyl-group to the sn-1 position of sn-glycerol 3-phosphate to form 1-acyl-sn-glycerol 3-phosphate (lysophosphatidic acid or LPA). Third, the enzyme 1-acyl-sn-glycerol-3-phosphate acyltransferase converts LPA into phosphatidic acid (PA or 1,2-diacyl-sn-glycerol 3-phosphate) by esterifying an acyl-group to the sn-2 position of the glycerol backbone. PA is then transferred to the inner mitochondrial membrane to continue cardiolipin synthesis. Fourth, magnesium-dependent phosphatidate cytidylyltransferase catalyzes the conversion of PA into CDP-diacylglycerol. Fifth, CDP-diacylglycerol--glycerol-3-phosphate 3-phosphatidyltransferase synthesizes phosphatidylglycerophosphate (PGP). Sixth, phosphatidylglycerophosphatase and protein-tyrosine phosphatase dephosphorylates PGP to form phosphatidylglycerol (PG). Last, cardiolipin synthase catalyzes the synthesis of cardiolipin by transferring a phosphatidyl group from a second CDP-diacylglycerol to PG. It requires a divalent metal cation cofactor.

Reactions:
1. NADH + Dihydroxyacetone phosphate + Hydrogen Ion => NAD + Glycerol 3-phosphate; catalysed by Glycerol-3-phosphate dehydrogenase [NAD(+)], chloroplastic (DHAPRD)
2. Linoleoyl-CoA + Glycerol 3-phosphate => Coenzyme A + LPA(18:2(9Z,12Z)/0:0); catalysed by glycerol-3-phosphate acyltransferase 1 (GPAT1)
3. alpha-Linolenoyl-CoA + LPA(18:2(9Z,12Z)/0:0) => PA(18:2(9Z,12Z)/18:3(9Z,12Z,15Z)) + Coenzyme A; catalysed by 1-acyl-sn-glycerol-3-phosphate acyltransferase 3 (LPAT3)
4. Transport: PA(18:2(9Z,12Z)/18:3(9Z,12Z,15Z)) [Mitochondrial Outer Membrane] => PA(18:2(9Z,12Z)/18:3(9Z,12Z,15Z)) [Mitochondrial Inner Membrane]
5. PA(18:2(9Z,12Z)/18:3(9Z,12Z,15Z)) + Cytidine triphosphate => CDP-DG(18:2(9Z,12Z)/18:3(9Z,12Z,15Z)) + Pyrophosphate; catalysed by Phosphatidate cytidylyltransferase 1 (CDS1); EC 2.7.7.41
6. CDP-DG(18:2(9Z,12Z)/18:3(9Z,12Z,15Z)) + Glycerol 3-phosphate => Cytidine monophosphate + PGP(18:2(9Z,12Z)/18:3(9Z,12Z,15Z)); catalysed by CDP-diacylglycerol--glycerol-3-phosphate 3-phosphatidyltransferase 1, chloroplastic (PGP1); EC 2.7.8.5
7. Water + PGP(18:2(9Z,12Z)/18:3(9Z,12Z,15Z)) => PG(18:2(9Z,12Z)/18:3(9Z,12Z,15Z)) + Phosphate; catalysed by Putative dual specificity protein phosphatase DSP8 (AT2G35680)
8. PG(18:2(9Z,12Z)/18:3(9Z,12Z,15Z)) + CDP-DG(22:0/22:0) => Cytidine monophosphate + CL(18:2(9Z,12Z)/18:3(9Z,12Z,15Z)/22:0/22:0); catalysed by Cardiolipin synthase (CMP-forming), mitochondrial (CLS)

Linked pathways:
Glycolysis via Dihydroxyacetone phosphate

Proteins:
Cardiolipin synthase (CMP-forming), mitochondrial (CLS, Q93YW7); Phosphatidate cytidylyltransferase 1 (CDS1, O04928); 1-acyl-sn-glycerol-3-phosphate acyltransferase 3 (LPAT3, Q9SYC8); Putative dual specificity protein phosphatase DSP8 (AT2G35680, Q9ZQP1); glycerol-3-phosphate acyltransferase 1 (GPAT1, Q9SHJ5); CDP-diacylglycerol--glycerol-3-phosphate 3-phosphatidyltransferase 1, chloroplastic (PGP1, O80952); Glycerol-3-phosphate dehydrogenase [NAD(+)] 1, chloroplastic (DHAPRD, Q9SCX9)

Metabolites:
CDP-DG(18:2(9Z,12Z)/18:3(9Z,12Z,15Z)); CDP-DG(22:0/22:0); CL(18:2(9Z,12Z)/18:3(9Z,12Z,15Z)/22:0/22:0); Coenzyme A; Cytidine monophosphate; Cytidine triphosphate; Dihydroxyacetone phosphate; Glycerol 3-phosphate; Hydrogen Ion; LPA(18:2(9Z,12Z)/0:0); Linoleoyl-CoA; NAD; NADH; PA(18:2(9Z,12Z)/18:3(9Z,12Z,15Z)); PG(18:2(9Z,12Z)/18:3(9Z,12Z,15Z)); PGP(18:2(9Z,12Z)/18:3(9Z,12Z,15Z)); Phosphate; Pyrophosphate; Water; alpha-Linolenoyl-CoA